TCA cycle VI (Helicobacter) in an organism or community that the file does not name
Subsystem of SRR22360832_bin.28 (ParkinsonLab/Chicken_microbiome), a genome-scale metabolic model of an organism or community that the file does not name. It holds 8 reactions and 2 genes.

reaction | equation | compartment | EC | gene rule | PMID
Isocitrate:NADP+ oxidoreductase (decarboxylating) | NADP + Isocitrate -> CO2 + 2-Oxoglutarate + NADPH | cytosol | 1.1.1.42 | k141_229698_3_1163 | -
acetyl-CoA:oxaloacetate C-acetyltransferase (thioester-hydrolysing) | H2O + Acetyl-CoA + Oxaloacetate -> H+ + CoA + Citrate | cytosol | 2.3.3.3, 2.3.3.16, 2.3.3.1, 4.1.3.7 | k141_94166_62273_60942 | -
Isocitrate:NADP+ oxidoreductase (decarboxylating) | NADP + Isocitrate <-> H+ + NADPH + Oxalosuccinate | cytosol | 1.1.1.42 | k141_229698_3_1163 | -
oxalosuccinate carboxy-lyase (2-oxoglutarate-forming) | H+ + Oxalosuccinate -> CO2 + 2-Oxoglutarate | cytosol | 1.1.1.42 | k141_229698_3_1163 | -
Isocitrate:NADP+ oxidoreductase | NADP + D-threo-Isocitric acid <-> H+ + NADPH + Oxalosuccinate | cytosol | 1.1.1.42 | k141_229698_3_1163 | -
Isocitrate:NADP+ oxidoreductase | NADP + D-erythro-Isocitric acid <-> H+ + NADPH + Oxalosuccinate | cytosol | 1.1.1.42 | k141_229698_3_1163 | -
Isocitrate:NADP+ oxidoreductase (decarboxylating) | NADP + D-threo-Isocitric acid -> CO2 + 2-Oxoglutarate + NADPH | cytosol | 1.1.1.42 | k141_229698_3_1163 | -
Isocitrate:NADP+ oxidoreductase (decarboxylating) | NADP + D-erythro-Isocitric acid -> CO2 + 2-Oxoglutarate + NADPH | cytosol | 1.1.1.42 | k141_229698_3_1163 | -